Path2Models BMID000000140596: genome-scale metabolic model of Olsenella uli (strain ATCC 49627 / DSM 7084 / CIP 109912 / JCM 12494 / VPI D76D-27C)
Generated automatically from KEGG and MetaCyc with the SuBliMinaL Toolbox for the Path2Models project (PMID 24180668). The file also holds 1151 placeholder transport steps without genes, one for each metabolite, which are not listed.

The model has 1104 reactions, 2243 metabolites and 848 genes. Metabolites by compartment: intracellular 1105, extracellular 1105, biomass 33.
The model assigns no subsystems; reactions are grouped by the KEGG pathway of their KEGG reaction, so a group may be only a fragment of its pathway. Arrows are two-way because the pipeline did not curate directions.

Subsystems (reactions, genes):
- Reactions with no subsystem: 394, 230
- Purine metabolism: 84, 81
- Pyrimidine metabolism: 58, 59
- Glycolysis / Gluconeogenesis: 37, 64
- Pyruvate metabolism: 29, 42
- Cysteine and methionine metabolism: 29, 29
- Arginine and proline metabolism: 27, 32
- Amino sugar and nucleotide sugar metabolism: 26, 59
- Phenylalanine, tyrosine and tryptophan biosynthesis: 26, 25
- Alanine, aspartate and glutamate metabolism: 25, 37
- One carbon pool by folate: 25, 17
- Aminoacyl-tRNA biosynthesis: 25, 50
- Starch and sucrose metabolism: 20, 30
- Carbon fixation pathways in prokaryotes: 20, 36
- Carbon fixation in photosynthetic organisms: 19, 40
- Galactose metabolism: 19, 28
- Nicotinate and nicotinamide metabolism: 19, 22
- Pentose phosphate pathway: 18, 41
- Fructose and mannose metabolism: 18, 52
- Glycine, serine and threonine metabolism: 18, 30
- Glyoxylate and dicarboxylate metabolism: 17, 20
- Peptidoglycan biosynthesis: 17, 24
- Folate biosynthesis: 17, 7
- Methane metabolism: 16, 52
- Terpenoid backbone biosynthesis: 16, 21
- Valine, leucine and isoleucine biosynthesis: 16, 12
- Glycerophospholipid metabolism: 16, 20
- Pantothenate and CoA biosynthesis: 15, 18
- Citrate cycle (TCA cycle): 14, 19
- Vitamin B6 metabolism: 14, 6
- Propanoate metabolism: 13, 13
- Butanoate metabolism: 13, 19
- Phenylalanine metabolism: 12, 9
- Phosphonate and phosphinate metabolism: 12, 7
- Lysine biosynthesis: 11, 19
- Histidine metabolism: 11, 18
- Valine, leucine and isoleucine degradation: 10, 7
- Glycerolipid metabolism: 9, 16
- Fatty acid biosynthesis: 8, 1
- Cyanoamino acid metabolism: 8, 8
- Ubiquinone and other terpenoid-quinone biosynthesis: 7, 7
- Nitrogen metabolism: 7, 10
- Porphyrin and chlorophyll metabolism: 7, 7
- Fatty acid degradation: 6, 6
- D-Glutamine and D-glutamate metabolism: 6, 14
- Tyrosine metabolism: 6, 7
- Selenocompound metabolism: 6, 5
- Streptomycin biosynthesis: 6, 9
- alpha-Linolenic acid metabolism: 6, 2
- Steroid degradation: 6, 0
- Benzoate degradation: 5, 6
- Tryptophan metabolism: 5, 4
- Riboflavin metabolism: 5, 3
- Aminobenzoate degradation: 5, 3
- Pentose and glucuronate interconversions: 4, 5
- Taurine and hypotaurine metabolism: 4, 10
- Glutathione metabolism: 4, 3
- Polyketide sugar unit biosynthesis: 4, 6
- Thiamine metabolism: 4, 6
- Biotin metabolism: 4, 2
- Inositol phosphate metabolism: 3, 5
- Lysine degradation: 3, 3
- Sulfur metabolism: 3, 5
- Glucosinolate biosynthesis: 3, 3
- C5-Branched dibasic acid metabolism: 3, 3
- Xylene degradation: 3, 3
- D-Alanine metabolism: 3, 8
- Butirosin and neomycin biosynthesis: 3, 4
- beta-Alanine metabolism: 3, 2
- Polycyclic aromatic hydrocarbon degradation: 3, 2
- Chloroalkane and chloroalkene degradation: 3, 2
- Ascorbate and aldarate metabolism: 2, 7
- Biosynthesis of unsaturated fatty acids: 2, 1
- Fatty acid elongation: 2, 2
- Synthesis and degradation of ketone bodies: 2, 2
- Novobiocin biosynthesis: 2, 3
- Isoquinoline alkaloid biosynthesis: 2, 2
- Tropane, piperidine and pyridine alkaloid biosynthesis: 2, 2
- Arachidonic acid metabolism: 2, 1
- Naphthalene degradation: 2, 1
- Phenylpropanoid biosynthesis: 2, 4
- Caprolactam degradation: 1, 2
- Dioxin degradation: 1, 3
- Benzoxazinoid biosynthesis: 1, 2
- Biosynthesis of vancomycin group antibiotics: 1, 2
- Zeatin biosynthesis: 1, 1
- Biosynthesis of ansamycins: 1, 2
- Bisphenol degradation: 1, 1
- Toluene degradation: 1, 1
- Biosynthesis of type II polyketide products: 1, 1

Biomass reaction BIOMASS_REACTION: glycine + L-tyrosine zwitterion + L-aspartate(1-) + L-lysinium(1+) + L-threonine zwitterion + L-isoleucine zwitterion + L-leucine zwitterion + L-valine zwitterion + L-argininium(1+) + L-asparagine zwitterion + glutamate(1-) + L-glutamine zwitterion + L-proline + L-histidine zwitterion + L-alanine zwitterion + L-serine + L-cysteine zwitterion + L-methionine zwitterion + L-phenylalanine + L-tryptophan zwitterion + AMP + GMP(3-) + CMP + UMP(2-) + dAMP + dGMP(2-) + dCMP(2-) + dTMP + glycogen + ATP => ADP + phosphate + biomass